L-arginine degradation VIII (arginine oxidase pathway) in an organism or community that the file does not name
Subsystem of GCA_000018045.1 (dienerlab/2026_strain_course), a genome-scale metabolic model of an organism or community that the file does not name. It holds 4 reactions and 13 genes.

- H+ + 2-Oxo-5-guanidinopentanoate -> CO2 + 4-Guanidinobutanal in the cytosol. 2-oxo-5-Guanidinopentanoate carboxy-lyase (EC 4.1.1.75), encoded by CP000822_1_11 or CP000822_1_2746 or CP000822_1_88.
- H2O + NAD + 4-Guanidinobutanal <-> 2 H+ + NADH + 4-Guanidinobutanoate in the cytosol. 4-Guanidinobutanal:NAD+ 1-oxidoreductase (EC 1.2.1.54), encoded by CP000822_1_1206 or CP000822_1_1231 or CP000822_1_1289 or CP000822_1_1474 or CP000822_1_2136 or CP000822_1_3325 or CP000822_1_3338 or CP000822_1_3857 or CP000822_1_4186.
- H2O + 4-Guanidinobutanoate -> Urea + GABA in the cytosol. 4-Guanidinobutanoate amidinohydrolase (EC 3.5.3.7), encoded by CP000822_1_3583.
- H+ + 2-Oxoarginine -> CO2 + 4-Guanidinobutanal in the cytosol. Oxoarginine decarboxylase (EC 4.1.1.75), encoded by CP000822_1_11 or CP000822_1_2746 or CP000822_1_88.

Genes: CP000822_1_3583, CP000822_1_1206, CP000822_1_1231, CP000822_1_1289, CP000822_1_1474, CP000822_1_2136, CP000822_1_3325, CP000822_1_3338, CP000822_1_3857, CP000822_1_4186, CP000822_1_11, CP000822_1_2746, CP000822_1_88